KBase model GCF_000495935.2: Methane metabolism
Organism: Elizabethkingia anophelis NUHP1
3 reactions and 3 genes.
The model file names no subsystems; reactions are grouped by the subsystem or pathway that their identifiers have in BiGG, VMH, KEGG or MetaCyc, so a group may be only a fragment of its pathway.

1. ATP:D-fructose-6-phosphate 1-phosphotransferase, EC 2.7.1.11
   ATP + D-fructose-6-phosphate ⇌ ADP + H+ + D-fructose-1,6-bisphosphate  (cytosol)
   Genes: BD94_RS03640

2. D-Fructose-1,6-bisphosphate 1-phosphohydrolase, EC 3.1.3.11
   H2O + D-fructose-1,6-bisphosphate → Phosphate + D-fructose-6-phosphate  (cytosol)
   Genes: BD94_RS15035

3. D-fructose-1,6-bisphosphate D-glyceraldehyde-3-phosphate-lyase (glycerone-phosphate-forming), EC 4.1.2.13
   D-fructose-1,6-bisphosphate ⇌ Glycerone-phosphate + Glyceraldehyde3-phosphate  (cytosol)
   Genes: BD94_RS19510